AGORA2 Pseudomonas aeruginosa DK2: genome-scale metabolic model of Pseudomonas aeruginosa DK2 (version 2.01)
AGORA2 reconstructs the metabolism of human-associated microbes: drafts from KBase/ModelSEED refined with the DEMETER pipeline (Heinken et al. 2023, PMID 36658342).

The model has 2216 reactions, 2071 metabolites and 1600 genes. Metabolites by compartment: cytoplasm 1731, extracellular 170, periplasm 170.
Reactions are grouped by the subsystem they have in other AGORA2 strains.

Subsystems (reactions, genes):
- Transport, periplasmatic: 356, 0
- Glycerophospholipid metabolism: 193, 78
- Exchange/demand reaction: 185, 120
- Fatty acid synthesis: 144, 60
- Nucleotide interconversion: 75, 60
- Xenobiotics metabolism: 63, 70
- Valine, leucine, and isoleucine metabolism: 54, 101
- Arginine and proline metabolism: 50, 91
- Fatty acid oxidation: 33, 50
- Vitamin B12 metabolism: 33, 32
- Methionine and cysteine metabolism: 30, 49
- Folate metabolism: 30, 38
- Lipopolysaccharide biosynthesis: 30, 30
- Respiration: 30, 33
- Glycolysis/gluconeogenesis: 29, 71
- Cell wall biosynthesis: 28, 43
- Lysine metabolism: 27, 35
- Pyruvate metabolism: 27, 68
- Glycine, serine, alanine, and threonine metabolism: 27, 63
- Flavonoid, isoflavonoid, and polyphenol metabolism: 26, 32
- Citric acid cycle: 24, 32
- Ubiquinone and other terpenoid-quinone biosynthesis: 22, 13
- Pentose phosphate pathway: 22, 24
- NAD metabolism: 22, 31
- Phenylalanine metabolism: 21, 36
- Histidine metabolism: 21, 49
- Biotin metabolism: 20, 15
- Tryptophan metabolism: 20, 53
- Fructose and mannose metabolism: 20, 37
- Pyrimidine catabolism: 19, 19
- Miscellaneous: 19, 53
- Peptide metabolism: 19, 8
- Glyoxylate and dicarboxylate metabolism: 18, 54
- Propanoate metabolism: 17, 42
- Purine catabolism: 17, 33
- Terpenoid backbone biosynthesis: 17, 14
- Tyrosine metabolism: 16, 41
- Vitamin B6 metabolism: 16, 28
- Glutamate metabolism: 15, 18
- Benzoate degradation: 14, 21
- Aminosugar metabolism: 14, 16
- Sulfur metabolism: 14, 37
- Nitrogen metabolism: 14, 10
- Vitamin B2 metabolism: 14, 22
- CoA synthesis: 13, 13
- Thiamine metabolism: 13, 18
- Glutathione metabolism: 12, 28
- Purine synthesis: 12, 16
- Alanine and aspartate metabolism: 12, 28
- Starch and sucrose metabolism: 12, 13
- Pentose and glucuronate interconversions: 11, 17
- Butanoate metabolism: 11, 24
- Aminobenzoate degradation: 11, 20
- Beta-alanine metabolism: 10, 36
- Urea cycle: 9, 17
- Pyrimidine synthesis: 9, 23
- Heme synthesis: 9, 12
- Inositol phosphate metabolism: 9, 15
- Vitamin A metabolism: 7, 16
- Reactions with no subsystem: 7, 5
- Drug metabolism: 6, 2
- Others: 6, 13
- Steroid metabolism: 5, 16
- Nucleotide salvage pathway: 5, 9
- N-glycan degradation: 5, 4
- O-glycan degradation: 5, 2
- Selenoamino acid metabolism: 5, 10
- Unassigned: 5, 11
- Sphingolipid metabolism: 4, 2
- Nucleotide sugar metabolism: 4, 8
- Transport, extracellular: 4, 2
- Atrazine degradation: 4, 6
- Phenylpropanoid biosynthesis: 4, 2
- Tetrahydrobiopterin metabolism: 4, 6
- Cholesterol metabolism: 4, 4
- Methane metabolism: 4, 5
- Galactose metabolism: 3, 5
- Squalene and cholesterol synthesis: 3, 5
- Bile acid metabolism: 3, 11
- Fatty acid biosynthesis: 3, 11
- Porphyrin and chlorophyll metabolism: 3, 1
- ROS detoxification: 3, 16
- Biosynthesis of 12-, 14- and 16-membered macrolides: 2, 1
- Chlorocyclohexane and chlorobenzene degradation: 2, 1
- Ascorbate and aldarate metabolism: 2, 5
- Zeatin biosynthesis: 2, 2
- Fluorobenzoate degradation: 2, 2
- Toluene degradation: 2, 12
- Carbon fixation pathways in prokaryotes: 2, 22
- Nicotine degradation: 2, 3
- Diterpenoid biosynthesis: 2, 1
- tRNA Charging: 2, 3
- Geraniol degradation: 2, 14
- Xylene degradation: 2, 1
- Taurine and hypotaurine metabolism: 2, 3
- Histone phosphorylation: 2, 4
- Limonene and pinene degradation: 2, 3
- Primary amine metabolism: 2, 4
- Bile acid synthesis: 2, 12
- Plant polysaccharide degradation: 1, 1
- Phosphonate and phosphinate metabolism: 1, 1
- C5-branched dibasic acid metabolism: 1, 2
- Caffeine metabolism: 1, 1
- Chondroitin sulfate degradation: 1, 1
- Vitamin C metabolism: 1, 1
- Arachidonic acid metabolism: 1, 4
- Biosynthesis of siderophore group nonribosomal peptides: 1, 3
- Naphthalene degradation: 1, 1
- D-Arginine and D-ornithine metabolism: 1, 3
- Oxalate metabolism: 1, 1
- Cyanoamino acid metabolism: 1, 5
- Aminophosphonate metabolism: 1, 2
- CoA catabolism: 1, 2
- Oxidative phosphorylation: 1, 2
- Lipoate metabolism: 1, 1
- Carbon fixation in photosynthetic organisms: 1, 1
- Transport: 1, 0